A KEGG organism pathway
Organism: Psychrobacter sp. P11G5 (Prokaryotes > Bacteria > other Gammaproteobacteria > Psychrobacter)
Genes are placed on KEGG's reference pathway by orthology. The organism may not use every step.

[Reaction sequence 1]
1. L-Glutamate => L-Glutamyl-tRNA(Glu). tRNA(Glu) + L-Glutamate + ATP <=> L-Glutamyl-tRNA(Glu) + Diphosphate + AMP (R05578, EC 6.1.1.17). Catalysed by glutamyl-tRNA synthetase: AK825_13410.
2. L-Glutamyl-tRNA(Glu) => (S)-4-Amino-5-oxopentanoate. L-Glutamyl-tRNA(Glu) + NADPH + H+ <=> (S)-4-Amino-5-oxopentanoate + tRNA(Glu) + NADP+ (R04109, EC 1.2.1.70). Catalysed by glutamyl-tRNA reductase: AK825_01080.
3. (S)-4-Amino-5-oxopentanoate => 5-Aminolevulinate. 5-Aminolevulinate <=> (S)-4-Amino-5-oxopentanoate (R02272, EC 5.4.3.8). Catalysed by glutamate-1-semialdehyde 2,1-aminomutase: AK825_00960.
4. 5-Aminolevulinate => Porphobilinogen. 2 5-Aminolevulinate <=> Porphobilinogen + 2 H2O (R00036, EC 4.2.1.24). Catalysed by porphobilinogen synthase: AK825_03375.
5. Porphobilinogen => Hydroxymethylbilane. 4 Porphobilinogen + H2O <=> Hydroxymethylbilane + 4 Ammonia (R00084, EC 2.5.1.61). Catalysed by hydroxymethylbilane synthase: AK825_00535.
6. Hydroxymethylbilane => Uroporphyrinogen III. Hydroxymethylbilane <=> Uroporphyrinogen III + H2O (R03165, EC 4.2.1.75). Catalysed by uroporphyrinogen-III synthase: AK825_00540.
7. Uroporphyrinogen III => Coproporphyrinogen III. Uroporphyrinogen III <=> Coproporphyrinogen III + 4 CO2 (R03197, EC 4.1.1.37). Catalysed by uroporphyrinogen decarboxylase: AK825_08610.
8. Coproporphyrinogen III => Protoporphyrinogen IX. Coproporphyrinogen III + Oxygen <=> Protoporphyrinogen IX + 2 CO2 + 2 H2O (R03220, EC 1.3.3.3). Catalysed by coproporphyrinogen III oxidase: AK825_01440. Alternatively: Coproporphyrinogen III + 2 S-Adenosyl-L-methionine <=> Protoporphyrinogen IX + 2 CO2 + 2 L-Methionine + 2 5'-Deoxyadenosine (R06895, EC 1.3.98.3). Catalysed by oxygen-independent coproporphyrinogen III oxidase: AK825_13890.
9. Protoporphyrinogen IX => Protoporphyrin. Protoporphyrinogen IX + 3 Acceptor <=> Protoporphyrin + 3 Reduced acceptor (R12605, EC 1.3.99.-). Catalysed by protoporphyrinogen IX oxidase: AK825_12290.
10. Protoporphyrin => Heme. Protoporphyrin + Fe2+ <=> Heme + 2 H+ (R00310, EC 4.98.1.1). Catalysed by protoporphyrin/coproporphyrin ferrochelatase: hemH (AK825_02405).

[Reaction sequence 2]
1. L-Glutamyl-tRNA(Glu) => (S)-4-Amino-5-oxopentanoate. Reaction R04109 (AK825_01080), as in step 2 of reaction sequence 1.
2. (S)-4-Amino-5-oxopentanoate => 5-Aminolevulinate. Reaction R02272 (AK825_00960), as in step 3 of reaction sequence 1.
3. 5-Aminolevulinate => Porphobilinogen. Reaction R00036 (AK825_03375), as in step 4 of reaction sequence 1.
4. Porphobilinogen => Hydroxymethylbilane. Reaction R00084 (AK825_00535), as in step 5 of reaction sequence 1.
5. Hydroxymethylbilane => Uroporphyrinogen III. Reaction R03165 (AK825_00540), as in step 6 of reaction sequence 1.
6. Uroporphyrinogen III => Precorrin 2. 2 S-Adenosyl-L-methionine + Uroporphyrinogen III <=> 2 S-Adenosyl-L-homocysteine + Precorrin 2 (R03194, EC 2.1.1.107). Catalysed by uroporphyrin-III C-methyltransferase / precorrin-2 dehydrogenase / sirohydrochlorin ferrochelatase: AK825_07520.
7. Precorrin 2 => Sirohydrochlorin. Precorrin 2 + NAD+ <=> Sirohydrochlorin + NADH + H+ (R03947, EC 1.3.1.76). Catalysed by uroporphyrin-III C-methyltransferase / precorrin-2 dehydrogenase / sirohydrochlorin ferrochelatase: AK825_07520.
8. Sirohydrochlorin => Siroheme. Siroheme + 2 H+ <=> Fe2+ + Sirohydrochlorin (R02864, EC 4.99.1.4). Catalysed by uroporphyrin-III C-methyltransferase / precorrin-2 dehydrogenase / sirohydrochlorin ferrochelatase: AK825_07520.

[Reaction sequence 3]
1. UMP <=> UDP. ATP + UMP <=> ADP + UDP (R00158, EC 2.7.4.22). Catalysed by uridylate kinase: AK825_08785.
2. UDP <=> UTP. ATP + UDP <=> ADP + UTP (R00156, EC 2.7.4.6). Catalysed by nucleoside-diphosphate kinase: AK825_04750.
3. UTP => CTP. ATP + UTP + Ammonia <=> ADP + Orthophosphate + CTP (R00571, EC 6.3.4.2). Catalysed by CTP synthase: pyrG (AK825_09980). Alternatively: ATP + UTP + L-Glutamine + H2O <=> ADP + Orthophosphate + CTP + L-Glutamate (R00573, EC 6.3.4.2). Catalysed by CTP synthase: pyrG.
4. CTP <=> CDP. ATP + CDP <=> ADP + CTP (R00570, EC 2.7.4.6). Catalysed by nucleoside-diphosphate kinase: AK825_04750.

[Reaction sequence 4]
1. Pantothenate => D-4'-Phosphopantothenate. ATP + Pantothenate <=> ADP + D-4'-Phosphopantothenate (R03018, EC 2.7.1.33). Catalysed by type III pantothenate kinase: AK825_01980.
2. D-4'-Phosphopantothenate => (R)-4'-Phosphopantothenoyl-L-cysteine. CTP + D-4'-Phosphopantothenate + L-Cysteine <=> CMP + Diphosphate + (R)-4'-Phosphopantothenoyl-L-cysteine (R04231, EC 6.3.2.5). Catalysed by phosphopantothenoylcysteine decarboxylase / phosphopantothenate---cysteine ligase: AK825_12120.
3. (R)-4'-Phosphopantothenoyl-L-cysteine => Pantetheine 4'-phosphate. (R)-4'-Phosphopantothenoyl-L-cysteine <=> Pantetheine 4'-phosphate + CO2 (R03269, EC 4.1.1.36). Catalysed by phosphopantothenoylcysteine decarboxylase / phosphopantothenate---cysteine ligase: AK825_12120.
4. Pantetheine 4'-phosphate => Dephospho-CoA. ATP + Pantetheine 4'-phosphate <=> Diphosphate + Dephospho-CoA (R03035, EC 2.7.7.3). Catalysed by pantetheine-phosphate adenylyltransferase: AK825_02050.
5. Dephospho-CoA => CoA. ATP + Dephospho-CoA <=> ADP + CoA (R00130, EC 2.7.1.24). Catalysed by dephospho-CoA kinase: coaE (AK825_00350).

[Reaction sequence 5]
1. Pimeloyl-[acyl-carrier protein] => 8-Amino-7-oxononanoate. Pimeloyl-[acyl-carrier protein] + L-Alanine <=> 8-Amino-7-oxononanoate + Acyl-carrier protein + CO2 (R10124, EC 2.3.1.47). Catalysed by 8-amino-7-oxononanoate synthase: AK825_13915.
2. New starting compound: Pimeloyl-CoA => 8-Amino-7-oxononanoate. Pimeloyl-CoA + L-Alanine <=> 8-Amino-7-oxononanoate + CoA + CO2 (R03210, EC 2.3.1.47). Catalysed by 8-amino-7-oxononanoate synthase: AK825_13915.
3. 8-Amino-7-oxononanoate => 7,8-Diaminononanoate. S-Adenosyl-L-methionine + 8-Amino-7-oxononanoate <=> S-Adenosyl-4-methylthio-2-oxobutanoate + 7,8-Diaminononanoate (R03231, EC 2.6.1.62). Catalysed by adenosylmethionine---8-amino-7-oxononanoate aminotransferase: AK825_02060.
4. 7,8-Diaminononanoate => Dethiobiotin. ATP + 7,8-Diaminononanoate + CO2 <=> ADP + Orthophosphate + Dethiobiotin (R03182, EC 6.3.3.3). Catalysed by dethiobiotin synthetase: AK825_02065.
5. Dethiobiotin => Biotin. Dethiobiotin + Sulfur donor + 2 S-Adenosyl-L-methionine + 2 e- + 2 H+ <=> Biotin + 2 L-Methionine + 2 5'-Deoxyadenosine (R01078, EC 2.8.1.6). Catalysed by biotin synthase: AK825_12285.

[Reaction sequence 6]
1. GTP => (8S)-3',8-Cyclo-7,8-dihydroguanosine 5'-triphosphate. GTP + S-Adenosyl-L-methionine + Reduced acceptor <=> (8S)-3',8-Cyclo-7,8-dihydroguanosine 5'-triphosphate + 5'-Deoxyadenosine + L-Methionine + Acceptor (R09394, EC 4.1.99.22). Catalysed by GTP 3',8-cyclase: AK825_10515, AK825_10690.
2. (8S)-3',8-Cyclo-7,8-dihydroguanosine 5'-triphosphate => Precursor Z. (8S)-3',8-Cyclo-7,8-dihydroguanosine 5'-triphosphate + H2O <=> Precursor Z + Diphosphate (R11372, EC 4.6.1.17). Catalysed by cyclic pyranopterin monophosphate synthase: AK825_10500, AK825_10680.
3. Precursor Z => Molybdopterin. Precursor Z + 2 Thiocarboxy-[sulfur-carrier protein] <=> Molybdopterin + 2 Sulfur-carrier protein (R09395, EC 2.8.1.12). Catalysed by molybdopterin synthase catalytic subunit: AK825_10490, AK825_10670.
4. Molybdopterin => Adenylated molybdopterin. ATP + Molybdopterin <=> Diphosphate + Adenylated molybdopterin (R09726, EC 2.7.7.75). Catalysed by molybdopterin adenylyltransferase: AK825_10510, AK825_10685.
5. Adenylated molybdopterin => Molybdoenzyme molybdenum cofactor. Adenylated molybdopterin + Molybdate <=> Molybdoenzyme molybdenum cofactor + AMP + H2O (R09735, EC 2.10.1.1). Catalysed by molybdopterin molybdotransferase: AK825_10520, AK825_10695.

[Reaction sequence 7]
1. IMP => N6-(1,2-Dicarboxyethyl)-AMP. GTP + IMP + L-Aspartate <=> GDP + Orthophosphate + N6-(1,2-Dicarboxyethyl)-AMP (R01135, EC 6.3.4.4). Catalysed by adenylosuccinate synthase: AK825_04745.
2. N6-(1,2-Dicarboxyethyl)-AMP => AMP. N6-(1,2-Dicarboxyethyl)-AMP <=> Fumarate + AMP (R01083, EC 4.3.2.2). Catalysed by adenylosuccinate lyase: AK825_06345.
3. AMP => ADP. ATP + AMP <=> 2 ADP (R00127, EC 2.7.4.3). Catalysed by adenylate kinase: AK825_03760.
4. ADP => ATP. ATP + NDP <=> ADP + Nucleoside triphosphate (R00331, EC 2.7.4.6). Catalysed by nucleoside-diphosphate kinase: AK825_04750.

[Reaction sequence 8]
1. Tetrahydrofolate => 5,10-Methylenetetrahydrofolate. 5,10-Methylenetetrahydrofolate + Glycine + H2O <=> Tetrahydrofolate + L-Serine (R00945, EC 2.1.2.1). Catalysed by glycine hydroxymethyltransferase: glyA (AK825_01840).
2. 5,10-Methylenetetrahydrofolate <=> 5,10-Methenyltetrahydrofolate. 5,10-Methylenetetrahydrofolate + NADP+ <=> 5,10-Methenyltetrahydrofolate + NADPH (R01220, EC 1.5.1.5). Catalysed by methylenetetrahydrofolate dehydrogenase (NADP+) / methenyltetrahydrofolate cyclohydrolase: AK825_04720.
3. 5,10-Methenyltetrahydrofolate <=> 10-Formyltetrahydrofolate. 5,10-Methenyltetrahydrofolate + H2O <=> 10-Formyltetrahydrofolate + H+ (R01655, EC 3.5.4.9). Catalysed by methylenetetrahydrofolate dehydrogenase (NADP+) / methenyltetrahydrofolate cyclohydrolase: AK825_04720.
4. 10-Formyltetrahydrofolate => Tetrahydrofolate. Tetrahydrofolate + Formate + ATP <=> ADP + Orthophosphate + 10-Formyltetrahydrofolate (R00943, EC 6.3.4.3). Catalysed by formate--tetrahydrofolate ligase: AK825_13875.

[Reaction sequence 9]
1. Octanoyl-[acp] => [Lipoyl-carrier protein E2]-N6-octanoyl-L-lysine. Octanoyl-[acp] + Lipoyl-carrier protein E2 <=> [Lipoyl-carrier protein E2]-N6-octanoyl-L-lysine + Acyl-carrier protein (R12427, EC 2.3.1.181). Catalysed by lipoyl(octanoyl) transferase: AK825_08015.
2. [Lipoyl-carrier protein E2]-N6-octanoyl-L-lysine => Enzyme N6-(dihydrolipoyl)lysine. [Lipoyl-carrier protein E2]-N6-octanoyl-L-lysine + [Fe-S] cluster scaffold protein carrying a [4Fe-4S]2+ cluster + 2 S-Adenosyl-L-methionine + 2 Reduced [2Fe-2S] ferredoxin + 8 H+ <=> Enzyme N6-(dihydrolipoyl)lysine + [Fe-S] cluster scaffold protein + 2 Hydrogen sulfide + 4 Fe2+ + 2 L-Methionine + 2 5'-Deoxyadenosine + 2 Oxidized [2Fe-2S] ferredoxin (R12423, EC 2.8.1.8). Catalysed by lipoyl synthase: AK825_09560.
3. From the substrate of step 1: Octanoyl-[acp] => [Glycine cleavage system H]-N6-octanoyl-L-lysine. Octanoyl-[acp] + Glycine cleavage system H <=> [Glycine cleavage system H]-N6-octanoyl-L-lysine + Acyl-carrier protein (R12428, EC 2.3.1.181). Catalysed by lipoyl(octanoyl) transferase: AK825_08015.
4. [Glycine cleavage system H]-N6-octanoyl-L-lysine => Dihydrolipoylprotein. [Glycine cleavage system H]-N6-octanoyl-L-lysine + [Fe-S] cluster scaffold protein carrying a [4Fe-4S]2+ cluster + 2 S-Adenosyl-L-methionine + 2 Reduced [2Fe-2S] ferredoxin + 8 H+ <=> Dihydrolipoylprotein + [Fe-S] cluster scaffold protein + 2 Hydrogen sulfide + 4 Fe2+ + 2 L-Methionine + 2 5'-Deoxyadenosine + 2 Oxidized [2Fe-2S] ferredoxin (R12424, EC 2.8.1.8). Catalysed by lipoyl synthase: AK825_09560.

[Reaction sequence 10]
1. L-Glutamate => gamma-L-Glutamyl-L-cysteine. ATP + L-Glutamate + L-Cysteine <=> ADP + Orthophosphate + gamma-L-Glutamyl-L-cysteine (R00894, EC 6.3.2.2). Catalysed by glutamate---cysteine ligase: AK825_00215.
2. gamma-L-Glutamyl-L-cysteine => Glutathione. ATP + gamma-L-Glutamyl-L-cysteine + Glycine <=> ADP + Orthophosphate + Glutathione (R00497, EC 6.3.2.3). Catalysed by glutathione synthase: AK825_11610.

[Reaction sequence 11 (genes listed for only part of it)]
1. Malonyl-[acyl-carrier protein] => Malonyl-[acp] methyl ester. S-Adenosyl-L-methionine + Malonyl-[acyl-carrier protein] <=> S-Adenosyl-L-homocysteine + Malonyl-[acp] methyl ester (R09543, EC 2.1.1.197). Catalysed by malonyl-CoA O-methyltransferase: AK825_13920.
2. Malonyl-[acp] methyl ester => 3-Ketoglutaryl-[acp] methyl ester. Malonyl-[acp] methyl ester + Malonyl-[acyl-carrier protein] <=> 3-Ketoglutaryl-[acp] methyl ester + CO2 + Acyl-carrier protein (R10115, EC 2.3.1.179, 2.3.1.41). Catalysed by 3-oxoacyl-[acyl-carrier-protein] synthase I: AK825_12490; 3-oxoacyl-[acyl-carrier-protein] synthase II: AK825_12920.
3. 3-Ketoglutaryl-[acp] methyl ester => 3-Hydroxyglutaryl-[acp] methyl ester. 3-Ketoglutaryl-[acp] methyl ester + NADPH + H+ <=> 3-Hydroxyglutaryl-[acp] methyl ester + NADP+ (R10116, EC 1.1.1.100). Catalysed by 3-oxoacyl-[acyl-carrier protein] reductase: fabG (AK825_03020), fabG (AK825_08080), AK825_12345.
4. 3-Hydroxyglutaryl-[acp] methyl ester => Enoylglutaryl-[acp] methyl ester. 3-Hydroxyglutaryl-[acp] methyl ester <=> Enoylglutaryl-[acp] methyl ester + H2O (R10117, EC 4.2.1.59). Catalysed by 3-hydroxyacyl-[acyl-carrier-protein] dehydratase: AK825_08745.
5. Enoylglutaryl-[acp] methyl ester => Glutaryl-[acp] methyl ester. Enoylglutaryl-[acp] methyl ester + NADPH + H+ <=> Glutaryl-[acp] methyl ester + NADP+ (R10118, EC 1.3.1.10). Catalysed by enoyl-[acyl-carrier protein] reductase I: AK825_06310.
6. Glutaryl-[acp] methyl ester => 3-Ketopimeloyl-[acp] methyl ester. Glutaryl-[acp] methyl ester + Malonyl-[acyl-carrier protein] <=> 3-Ketopimeloyl-[acp] methyl ester + CO2 + Acyl-carrier protein (R10119, EC 2.3.1.179, 2.3.1.41). Catalysed by 3-oxoacyl-[acyl-carrier-protein] synthase I: AK825_12490; 3-oxoacyl-[acyl-carrier-protein] synthase II: AK825_12920.
7. 3-Ketopimeloyl-[acp] methyl ester => 3-Hydroxypimeloyl-[acp] methyl ester. 3-Ketopimeloyl-[acp] methyl ester + NADPH + H+ <=> 3-Hydroxypimeloyl-[acp] methyl ester + NADP+ (R10120, EC 1.1.1.100). Catalysed by 3-oxoacyl-[acyl-carrier protein] reductase: fabG, AK825_12345.
8. 3-Hydroxypimeloyl-[acp] methyl ester => Enoylpimeloyl-[acp] methyl ester. 3-Hydroxypimeloyl-[acp] methyl ester <=> Enoylpimeloyl-[acp] methyl ester + H2O (R10121, EC 4.2.1.59). Catalysed by 3-hydroxyacyl-[acyl-carrier-protein] dehydratase: AK825_08745.
9. Enoylpimeloyl-[acp] methyl ester => Pimeloyl-[acyl-carrier protein] methyl ester. Enoylpimeloyl-[acp] methyl ester + NADPH + H+ <=> Pimeloyl-[acyl-carrier protein] methyl ester + NADP+ (R10122, EC 1.3.1.10). Catalysed by enoyl-[acyl-carrier protein] reductase I: AK825_06310.
10. Pimeloyl-[acyl-carrier protein] methyl ester => Pimeloyl-[acyl-carrier protein]. Reaction R09725. No gene is listed for this step.

[Reaction sequence 12 (genes listed for only part of it)]
1. GTP => 2,5-Diamino-6-(5-phospho-D-ribosylamino)pyrimidin-4(3H)-one. GTP + 4 H2O <=> Formate + 2,5-Diamino-6-(5-phospho-D-ribosylamino)pyrimidin-4(3H)-one + 2 Orthophosphate (R00425, EC 3.5.4.25). Catalysed by GTP cyclohydrolase II: AK825_01445; 3,4-dihydroxy 2-butanone 4-phosphate synthase / GTP cyclohydrolase II: AK825_00555.
2. 2,5-Diamino-6-(5-phospho-D-ribosylamino)pyrimidin-4(3H)-one => 5-Amino-6-(5'-phosphoribosylamino)uracil. 2,5-Diamino-6-(5-phospho-D-ribosylamino)pyrimidin-4(3H)-one + H2O <=> 5-Amino-6-(5'-phosphoribosylamino)uracil + Ammonia (R03459, EC 3.5.4.26). Catalysed by diaminohydroxyphosphoribosylaminopyrimidine deaminase / 5-amino-6-(5-phosphoribosylamino)uracil reductase: AK825_14010.
3. 5-Amino-6-(5'-phosphoribosylamino)uracil => 5-Amino-6-(5'-phospho-D-ribitylamino)uracil. 5-Amino-6-(5'-phospho-D-ribitylamino)uracil + NADP+ <=> 5-Amino-6-(5'-phosphoribosylamino)uracil + NADPH + H+ (R03458, EC 1.1.1.193). Catalysed by diaminohydroxyphosphoribosylaminopyrimidine deaminase / 5-amino-6-(5-phosphoribosylamino)uracil reductase: AK825_14010.
4. 5-Amino-6-(5'-phospho-D-ribitylamino)uracil => 5-Amino-6-(1-D-ribitylamino)uracil. Reaction R07280. No gene is listed for this step.
5. New starting compound: D-Ribulose 5-phosphate => L-3,4-Dihydroxybutan-2-one 4-phosphate. D-Ribulose 5-phosphate <=> L-3,4-Dihydroxybutan-2-one 4-phosphate + Formate (R07281, EC 4.1.99.12). Catalysed by 3,4-dihydroxy 2-butanone 4-phosphate synthase / GTP cyclohydrolase II: AK825_00555.
6. 5-Amino-6-(1-D-ribitylamino)uracil + L-3,4-Dihydroxybutan-2-one 4-phosphate => 6,7-Dimethyl-8-(D-ribityl)lumazine. 5-Amino-6-(1-D-ribitylamino)uracil + L-3,4-Dihydroxybutan-2-one 4-phosphate <=> 6,7-Dimethyl-8-(D-ribityl)lumazine + 2 H2O + Orthophosphate (R04457, EC 2.5.1.78). Catalysed by 6,7-dimethyl-8-ribityllumazine synthase: AK825_13485.
7. 6,7-Dimethyl-8-(D-ribityl)lumazine => Riboflavin. 2 6,7-Dimethyl-8-(D-ribityl)lumazine <=> Riboflavin + 5-Amino-6-(1-D-ribitylamino)uracil (R00066, EC 2.5.1.9). Catalysed by riboflavin synthase: AK825_14005.
8. Riboflavin => FMN. ATP + Riboflavin <=> ADP + FMN (R00549, EC 2.7.1.26). Catalysed by riboflavin kinase / FMN adenylyltransferase: AK825_11655.
9. FMN => FAD. ATP + FMN <=> Diphosphate + FAD (R00161, EC 2.7.7.2). Catalysed by riboflavin kinase / FMN adenylyltransferase: AK825_11655.

[Reaction sequence 13 (genes listed for only part of it)]
1. Chorismate <=> 4-Hydroxybenzoate. 4-Hydroxybenzoate + Pyruvate <=> Chorismate (R01302, EC 4.1.3.40). Catalysed by chorismate lyase: AK825_01835.
2. 4-Hydroxybenzoate + all-trans-Polyprenyl diphosphate => 4-Hydroxy-3-polyprenylbenzoate. all-trans-Polyprenyl diphosphate + 4-Hydroxybenzoate <=> 4-Hydroxy-3-polyprenylbenzoate + Diphosphate (R05000, EC 2.5.1.39). Catalysed by 4-hydroxybenzoate polyprenyltransferase: ubiA (AK825_11345).
3. 4-Hydroxy-3-polyprenylbenzoate => 2-Polyprenylphenol. Reaction R04985. No gene is listed for this step.
4. 2-Polyprenylphenol => 2-Polyprenyl-6-hydroxyphenol. 2-Polyprenylphenol + NADPH + H+ + Oxygen <=> 2-Polyprenyl-6-hydroxyphenol + NADP+ + H2O (R08768, EC 1.14.13.240). Catalysed by 2-polyprenylphenol 6-hydroxylase: AK825_03515.
5. 2-Polyprenyl-6-hydroxyphenol => 2-Polyprenyl-6-methoxyphenol. 2-Polyprenyl-6-hydroxyphenol + S-Adenosyl-L-methionine <=> 2-Polyprenyl-6-methoxyphenol + S-Adenosyl-L-homocysteine (R08769, EC 2.1.1.222). Catalysed by 2-polyprenyl-6-hydroxyphenyl methylase / 3-demethylubiquinone-9 3-methyltransferase: AK825_00735.
6. 2-Polyprenyl-6-methoxyphenol => 2-Methoxy-6-all-trans-polyprenyl-1,4-benzoquinol. 2-Polyprenyl-6-methoxyphenol + Oxygen <=> 2-Methoxy-6-all-trans-polyprenyl-1,4-benzoquinol + H2O (R12658, EC 1.14.13.-). Catalysed by 2-octaprenyl-6-methoxyphenol hydroxylase: AK825_03510.
7. 2-Methoxy-6-all-trans-polyprenyl-1,4-benzoquinol => 5-Methoxy-2-methyl-3-(all-trans-polyprenyl)benzene-1,4-diol. S-Adenosyl-L-methionine + 2-Methoxy-6-all-trans-polyprenyl-1,4-benzoquinol <=> S-Adenosyl-L-homocysteine + 5-Methoxy-2-methyl-3-(all-trans-polyprenyl)benzene-1,4-diol (R09737, EC 2.1.1.201). Catalysed by demethylmenaquinone methyltransferase / 2-methoxy-6-polyprenyl-1,4-benzoquinol methylase: AK825_03930.
8. 5-Methoxy-2-methyl-3-(all-trans-polyprenyl)benzene-1,4-diol => 3-Demethylubiquinol. 5-Methoxy-2-methyl-3-(all-trans-polyprenyl)benzene-1,4-diol + Reduced acceptor + Oxygen <=> 3-Demethylubiquinol + Acceptor + H2O (R12067, EC 1.14.99.60). Catalysed by 3-demethoxyubiquinol 3-hydroxylase: AK825_08655.
9. 3-Demethylubiquinol => Ubiquinol. S-Adenosyl-L-methionine + 3-Demethylubiquinol <=> S-Adenosyl-L-homocysteine + Ubiquinol (R12657, EC 2.1.1.64). Catalysed by 2-polyprenyl-6-hydroxyphenyl methylase / 3-demethylubiquinone-9 3-methyltransferase: AK825_00735.

[Reaction sequence 14 (genes listed for only part of it)]
1. GTP => 2,5-Diamino-6-(5-phospho-D-ribosylamino)pyrimidin-4(3H)-one. Reaction R00425 (AK825_01445, AK825_00555), as in step 1 of reaction sequence 12.
2. 2,5-Diamino-6-(5-phospho-D-ribosylamino)pyrimidin-4(3H)-one => Dihydroneopterin phosphate. Reaction R11072. No gene is listed for this step.
3. Dihydroneopterin phosphate => 7,8-Dihydroneopterin. Reaction R04621. No gene is listed for this step.
4. 7,8-Dihydroneopterin => 6-(Hydroxymethyl)-7,8-dihydropterin. 7,8-Dihydroneopterin <=> Glycolaldehyde + 6-(Hydroxymethyl)-7,8-dihydropterin (R03504, EC 4.1.2.25). Catalysed by 7,8-dihydroneopterin aldolase/epimerase/oxygenase: AK825_06700.
5. 6-(Hydroxymethyl)-7,8-dihydropterin => 6-Hydroxymethyl-7,8-dihydropterin diphosphate. ATP + 6-(Hydroxymethyl)-7,8-dihydropterin <=> AMP + 6-Hydroxymethyl-7,8-dihydropterin diphosphate (R03503, EC 2.7.6.3). Catalysed by 2-amino-4-hydroxy-6-hydroxymethyldihydropteridine diphosphokinase: AK825_00705, AK825_06705.
6. From the product of step 4: 6-(Hydroxymethyl)-7,8-dihydropterin => Dihydropteroate. 6-(Hydroxymethyl)-7,8-dihydropterin + 4-Aminobenzoate <=> Dihydropteroate + H2O (R03066, EC 2.5.1.15). Catalysed by dihydropteroate synthase: folP (AK825_11535).
7. From the product of step 5: 6-Hydroxymethyl-7,8-dihydropterin diphosphate => Dihydropteroate. 6-Hydroxymethyl-7,8-dihydropterin diphosphate + 4-Aminobenzoate <=> Diphosphate + Dihydropteroate (R03067, EC 2.5.1.15). Catalysed by dihydropteroate synthase: folP.
8. Dihydropteroate => Dihydrofolate. ATP + Dihydropteroate + L-Glutamate <=> ADP + Orthophosphate + Dihydrofolate (R02237, EC 6.3.2.12, 6.3.2.17). Catalysed by dihydrofolate synthase / folylpolyglutamate synthase: AK825_02765.
9. Dihydrofolate <=> Tetrahydrofolate. Tetrahydrofolate + NAD+ <=> Dihydrofolate + NADH + H+ (R00936, EC 1.5.1.3). Catalysed by dihydrofolate reductase: AK825_13125. Alternatively: Tetrahydrofolate + NADP+ <=> Dihydrofolate + NADPH + H+ (R00939, EC 1.5.1.3). Catalysed by dihydrofolate reductase: AK825_13125.

[Reaction sequence 15]
1. L-Glutamine => Carbamoyl phosphate. 2 ATP + L-Glutamine + HCO3- + H2O <=> 2 ADP + Orthophosphate + L-Glutamate + Carbamoyl phosphate (R00575, EC 6.3.5.5). Catalysed by carbamoyl-phosphate synthase large subunit: AK825_03675, carB (AK825_04440); carbamoyl-phosphate synthase small subunit: AK825_04445.
2. Carbamoyl phosphate => N-Carbamoyl-L-aspartate. Carbamoyl phosphate + L-Aspartate <=> Orthophosphate + N-Carbamoyl-L-aspartate (R01397, EC 2.1.3.2). Catalysed by aspartate carbamoyltransferase catalytic subunit: pyrB (AK825_03100).
3. N-Carbamoyl-L-aspartate => (S)-Dihydroorotate. (S)-Dihydroorotate + H2O <=> N-Carbamoyl-L-aspartate (R01993, EC 3.5.2.3). Catalysed by dihydroorotase: AK825_03105, AK825_09925.
4. (S)-Dihydroorotate => Orotate. (S)-Dihydroorotate + Quinone <=> Orotate + Hydroquinone (R01868, EC 1.3.5.2). Catalysed by dihydroorotate dehydrogenase: AK825_07925.
5. Orotate + 5-Phospho-alpha-D-ribose 1-diphosphate => Orotidine 5'-phosphate. Orotidine 5'-phosphate + Diphosphate <=> Orotate + 5-Phospho-alpha-D-ribose 1-diphosphate (R01870, EC 2.4.2.10). Catalysed by orotate phosphoribosyltransferase: pyrE (AK825_11615).
6. Orotidine 5'-phosphate => UMP. Orotidine 5'-phosphate <=> UMP + CO2 (R00965, EC 4.1.1.23). Catalysed by orotidine-5'-phosphate decarboxylase: AK825_08555.

[Reaction sequence 16 (genes listed for only part of it)]
1. D-Erythrose 4-phosphate <=> 4-Phospho-D-erythronate. Reaction R01825. No gene is listed for this step.
2. 4-Phospho-D-erythronate <=> 2-Oxo-3-hydroxy-4-phosphobutanoate. 4-Phospho-D-erythronate + NAD+ <=> 2-Oxo-3-hydroxy-4-phosphobutanoate + NADH + H+ (R04210, EC 1.1.1.290). Catalysed by erythronate-4-phosphate dehydrogenase: AK825_01740.
3. 2-Oxo-3-hydroxy-4-phosphobutanoate <=> O-Phospho-4-hydroxy-L-threonine. O-Phospho-4-hydroxy-L-threonine + 2-Oxoglutarate <=> 2-Oxo-3-hydroxy-4-phosphobutanoate + L-Glutamate (R05085, EC 2.6.1.52). Catalysed by phosphoserine aminotransferase: AK825_06260.
4. O-Phospho-4-hydroxy-L-threonine => 2-Amino-3-oxo-4-phosphonooxybutyrate. O-Phospho-4-hydroxy-L-threonine + NAD+ <=> 2-Amino-3-oxo-4-phosphonooxybutyrate + NADH + H+ (R05681, EC 1.1.1.262). Catalysed by 4-hydroxythreonine-4-phosphate dehydrogenase: AK825_06130.
5. 2-Amino-3-oxo-4-phosphonooxybutyrate => 3-Amino-2-oxopropyl phosphate. 2-Amino-3-oxo-4-phosphonooxybutyrate <=> 3-Amino-2-oxopropyl phosphate + CO2 (R07406, EC 1.1.1.262). Catalysed by 4-hydroxythreonine-4-phosphate dehydrogenase: AK825_06130.
6. 3-Amino-2-oxopropyl phosphate => Pyridoxine phosphate. 3-Amino-2-oxopropyl phosphate + 1-Deoxy-D-xylulose 5-phosphate <=> Pyridoxine phosphate + Orthophosphate + 2 H2O (R05838, EC 2.6.99.2). Catalysed by pyridoxine 5-phosphate synthase: AK825_02135.
7. Pyridoxine phosphate => Pyridoxal phosphate. Pyridoxine phosphate + Oxygen <=> Hydrogen peroxide + Pyridoxal phosphate (R00278, EC 1.4.3.5). Catalysed by pyridoxamine 5'-phosphate oxidase: AK825_05720.

[Reaction sequence 17 (genes listed for only part of it)]
1. Sulfur-carrier protein => Adenylyl-[sulfur-carrier protein]. Reaction R07459. No gene is listed for this step.
2. Adenylyl-[sulfur-carrier protein] => Thiocarboxy-[sulfur-carrier protein]. Reaction R07461. No gene is listed for this step.
3. New starting compound: L-Tyrosine => Iminoglycine. Reaction R10246. No gene is listed for this step.
4. 1-Deoxy-D-xylulose 5-phosphate + Iminoglycine + Thiocarboxy-[sulfur-carrier protein] => 2-[(2R,5Z)-2-Carboxy-4-methylthiazol-5(2H)-ylidene]ethyl phosphate. 1-Deoxy-D-xylulose 5-phosphate + Iminoglycine + Thiocarboxy-[sulfur-carrier protein] <=> 2-[(2R,5Z)-2-Carboxy-4-methylthiazol-5(2H)-ylidene]ethyl phosphate + Sulfur-carrier protein + 2 H2O (R10247, EC 2.8.1.10). Catalysed by thiazole synthase: AK825_01465.
5. 2-[(2R,5Z)-2-Carboxy-4-methylthiazol-5(2H)-ylidene]ethyl phosphate => 2-(2-Carboxy-4-methylthiazol-5-yl)ethyl phosphate. Reaction R09977. No gene is listed for this step.
6. New starting compound: Aminoimidazole ribotide => 4-Amino-2-methyl-5-(phosphooxymethyl)pyrimidine. Aminoimidazole ribotide + S-Adenosyl-L-methionine <=> 4-Amino-2-methyl-5-(phosphooxymethyl)pyrimidine + 5'-Deoxyadenosine + L-Methionine + Formate + CO (R03472, EC 4.1.99.17). Catalysed by phosphomethylpyrimidine synthase: AK825_00510.
7. 4-Amino-2-methyl-5-(phosphooxymethyl)pyrimidine => 4-Amino-5-hydroxymethyl-2-methylpyrimidine diphosphate. ATP + 4-Amino-2-methyl-5-(phosphooxymethyl)pyrimidine <=> ADP + 4-Amino-5-hydroxymethyl-2-methylpyrimidine diphosphate (R04509, EC 2.7.4.7). Catalysed by hydroxymethylpyrimidine/phosphomethylpyrimidine kinase: AK825_01005.
8. 4-Amino-5-hydroxymethyl-2-methylpyrimidine diphosphate + 2-(2-Carboxy-4-methylthiazol-5-yl)ethyl phosphate => Thiamin monophosphate. 4-Amino-5-hydroxymethyl-2-methylpyrimidine diphosphate + 2-(2-Carboxy-4-methylthiazol-5-yl)ethyl phosphate <=> Thiamin monophosphate + Diphosphate + CO2 (R10712, EC 2.5.1.3). Catalysed by thiamine-phosphate pyrophosphorylase: AK825_03875.
9. Thiamin monophosphate => Thiamin diphosphate. ATP + Thiamin monophosphate <=> ADP + Thiamin diphosphate (R00617, EC 2.7.4.16). Catalysed by thiamine-monophosphate kinase: AK825_13495.

[Reaction sequence 18 (genes listed for only part of it)]
1. L-Aspartate => Iminoaspartate. Reaction R00481 or R07410 or R07407. No gene is listed for this step.
2. Iminoaspartate => Quinolinate. Quinolinate + 2 H2O + Orthophosphate <=> Iminoaspartate + Glycerone phosphate (R04292, EC 2.5.1.72). Catalysed by quinolinate synthase: AK825_03540.
3. Quinolinate => Nicotinate D-ribonucleotide. Nicotinate D-ribonucleotide + Diphosphate + CO2 <=> Quinolinate + 5-Phospho-alpha-D-ribose 1-diphosphate (R03348, EC 2.4.2.19). Catalysed by nicotinate-nucleotide pyrophosphorylase (carboxylating): AK825_03550.
4. Nicotinate D-ribonucleotide => Deamino-NAD+. ATP + Nicotinate D-ribonucleotide <=> Diphosphate + Deamino-NAD+ (R03005, EC 2.7.7.18). Catalysed by nicotinate-nucleotide adenylyltransferase: AK825_01285.
5. Deamino-NAD+ => NAD+. ATP + Deamino-NAD+ + L-Glutamine + H2O <=> AMP + Diphosphate + NAD+ + L-Glutamate (R00257, EC 6.3.5.1). Catalysed by NAD+ synthase (glutamine-hydrolysing): AK825_01730.

[Reaction sequence 19 (genes listed for only part of it)]
1. L-Valine <=> 3-Methyl-2-oxobutanoic acid. L-Valine + 2-Oxoglutarate <=> 3-Methyl-2-oxobutanoic acid + L-Glutamate (R01214, EC 2.6.1.42). Catalysed by branched-chain amino acid aminotransferase: AK825_06520.
2. 3-Methyl-2-oxobutanoic acid => 2-Dehydropantoate. 5,10-Methylenetetrahydrofolate + 3-Methyl-2-oxobutanoic acid + H2O <=> Tetrahydrofolate + 2-Dehydropantoate (R01226, EC 2.1.2.11). Catalysed by 3-methyl-2-oxobutanoate hydroxymethyltransferase: panB (AK825_00710).
3. 2-Dehydropantoate => (R)-Pantoate. Reaction R02472. No gene is listed for this step.
4. New starting compound: L-Aspartate => beta-Alanine. L-Aspartate <=> beta-Alanine + CO2 (R00489, EC 4.1.1.11). Catalysed by aspartate 1-decarboxylase: AK825_01030.
5. (R)-Pantoate + beta-Alanine => Pantothenate. ATP + (R)-Pantoate + beta-Alanine <=> AMP + Diphosphate + Pantothenate (R02473, EC 6.3.2.1). Catalysed by pantoate--beta-alanine ligase: panC (AK825_00715).

[Further reactions]
- Demethylmenaquinol => Menaquinol. Demethylmenaquinol + S-Adenosyl-L-methionine <=> Menaquinol + S-Adenosyl-L-homocysteine (R09736, EC 2.1.1.163). Catalysed by demethylmenaquinone methyltransferase / 2-methoxy-6-polyprenyl-1,4-benzoquinol methylase: AK825_03930.
- Cob(II)yrinate a,c diamide => Adenosyl cobyrinate a,c diamide. 2 ATP + 2 Cob(II)yrinate a,c diamide + [Reduced NADPH---hemoprotein reductase] <=> 2 Triphosphate + 2 Adenosyl cobyrinate a,c diamide + [Oxidized NADPH---hemoprotein reductase] (R12184, EC 2.5.1.17). Catalysed by cob(I)alamin adenosyltransferase: AK825_05695.
- Dimethylbenzimidazole => N1-(5-Phospho-alpha-D-ribosyl)-5,6-dimethylbenzimidazole. Nicotinate D-ribonucleotide + Dimethylbenzimidazole <=> Nicotinate + N1-(5-Phospho-alpha-D-ribosyl)-5,6-dimethylbenzimidazole + H+ (R04148, EC 2.4.2.21). Catalysed by nicotinate-nucleotide--dimethylbenzimidazole phosphoribosyltransferase: AK825_05045.
- N1-(5-Phospho-alpha-D-ribosyl)-5,6-dimethylbenzimidazole => alpha-Ribazole. N1-(5-Phospho-alpha-D-ribosyl)-5,6-dimethylbenzimidazole + H2O <=> alpha-Ribazole + Orthophosphate (R04594, EC 3.1.3.73). Catalysed by alpha-ribazole phosphatase: AK825_05055.
- Adenosine-GDP-cobinamide + alpha-Ribazole => Cobamide coenzyme. Cobamide coenzyme + GMP <=> Adenosine-GDP-cobinamide + alpha-Ribazole (R05223, EC 2.7.8.26). Catalysed by adenosylcobinamide-GDP ribazoletransferase: AK825_05050.
- Coproporphyrin III => Fe-coproporphyrin III. Fe-coproporphyrin III + 2 H+ <=> Coproporphyrin III + Fe2+ (R11329, EC 4.99.1.9). Catalysed by protoporphyrin/coproporphyrin ferrochelatase: hemH.
- D-Glucose 1-phosphate => UDP-glucose. UTP + D-Glucose 1-phosphate <=> Diphosphate + UDP-glucose (R00289, EC 2.7.7.9). Catalysed by UTP--glucose-1-phosphate uridylyltransferase: AK825_00670.
- UDP-glucose => UDP-glucuronate. UDP-glucose + H2O + 2 NAD+ <=> UDP-glucuronate + 2 NADH + 2 H+ (R00286, EC 1.1.1.22). Catalysed by UDPglucose 6-dehydrogenase: AK825_00680, AK825_06550.
- 3-Aminopropanal => beta-Alanine. 3-Aminopropanal + NAD+ + H2O <=> beta-Alanine + NADH + H+ (R00904, EC 1.2.1.3). Catalysed by aldehyde dehydrogenase (NAD+): AK825_05750, AK825_07095.
- 8-Amino-7-(carboxyamino)nonanoate => Dethiobiotin. 8-Amino-7-(carboxyamino)nonanoate + ATP <=> Dethiobiotin + ADP + Orthophosphate (R12934, EC 6.3.3.3). Catalysed by dethiobiotin synthetase: AK825_02065.
- Chorismate => 4-Amino-4-deoxychorismate. Chorismate + L-Glutamine <=> 4-Amino-4-deoxychorismate + L-Glutamate (R01716, EC 2.6.1.85). Catalysed by para-aminobenzoate synthetase component I: AK825_12495.
- 4-Amino-4-deoxychorismate => 4-Aminobenzoate. 4-Amino-4-deoxychorismate <=> 4-Aminobenzoate + Pyruvate (R05553, EC 4.1.3.38). Catalysed by 4-amino-4-deoxychorismate lyase: AK825_00845.
- Phylloquinone => Phylloquinol. Phylloquinone + NADH + H+ <=> Phylloquinol + NAD+ (R03816, EC 1.6.5.2). Catalysed by NAD(P)H dehydrogenase (quinone): AK825_03130, AK825_07745.
- GTP => 7,8-Dihydroneopterin 3'-triphosphate. GTP + H2O <=> 7,8-Dihydroneopterin 3'-triphosphate + Formate (R00424, EC 3.5.4.16). Catalysed by GTP cyclohydrolase IA: AK825_06305.
- 7,8-Dihydroneopterin 3'-triphosphate => 6-Pyruvoyltetrahydropterin. 7,8-Dihydroneopterin 3'-triphosphate <=> 6-Pyruvoyltetrahydropterin + Triphosphate (R04286, EC 4.2.3.12). Catalysed by 6-pyruvoyltetrahydropterin/6-carboxytetrahydropterin synthase: AK825_05940.
- 4-Methyl-5-(2-phosphooxyethyl)thiazole + 4-Amino-5-hydroxymethyl-2-methylpyrimidine diphosphate => Thiamin monophosphate. 4-Amino-5-hydroxymethyl-2-methylpyrimidine diphosphate + 4-Methyl-5-(2-phosphooxyethyl)thiazole <=> Diphosphate + Thiamin monophosphate (R03223, EC 2.5.1.3). Catalysed by thiamine-phosphate pyrophosphorylase: AK825_03875.
- Menaquinone => Menaquinol. Menaquinone + H+ + NADH <=> Menaquinol + NAD+ (R02964, EC 1.6.5.2). Catalysed by NAD(P)H dehydrogenase (quinone): AK825_03130, AK825_07745.
- NAD+ => NADP+. ATP + NAD+ <=> ADP + NADP+ (R00104, EC 2.7.1.23). Catalysed by NAD+ kinase: AK825_08420.
- Dihydrofolate <=> Folate. Dihydrofolate + NAD+ <=> Folate + NADH + H+ (R02235, EC 1.5.1.3). Catalysed by dihydrofolate reductase: AK825_13125.
- Folate => Tetrahydrofolate. Tetrahydrofolate + 2 NAD+ <=> Folate + 2 NADH + 2 H+ (R00937, EC 1.5.1.3). Catalysed by dihydrofolate reductase: AK825_13125.
- Tetrahydrofolate <=> THF-L-glutamate. ATP + Tetrahydrofolate + L-Glutamate <=> ADP + Orthophosphate + THF-L-glutamate (R00942, EC 6.3.2.17). Catalysed by dihydrofolate synthase / folylpolyglutamate synthase: AK825_02765.
- Folate => Tetrahydrofolate. Tetrahydrofolate + 2 NADP+ <=> Folate + 2 NADPH + 2 H+ (R00940, EC 1.5.1.3). Catalysed by dihydrofolate reductase: AK825_13125.
- Dihydrofolate <=> Folate. Dihydrofolate + NADP+ <=> Folate + NADPH + H+ (R02236, EC 1.5.1.3). Catalysed by dihydrofolate reductase: AK825_13125.
- UDP-glucuronate <=> UDP-D-galacturonate (R01385, EC 5.1.3.6). Catalysed by UDP-glucuronate 4-epimerase: AK825_06545.
- 4-Amino-5-hydroxymethyl-2-methylpyrimidine => 4-Amino-2-methyl-5-(phosphooxymethyl)pyrimidine. ATP + 4-Amino-5-hydroxymethyl-2-methylpyrimidine <=> ADP + 4-Amino-2-methyl-5-(phosphooxymethyl)pyrimidine (R03471, EC 2.7.1.49). Catalysed by hydroxymethylpyrimidine/phosphomethylpyrimidine kinase: AK825_01005.
- Enzyme N6-(dihydrolipoyl)lysine <=> Enzyme N6-(lipoyl)lysine. Enzyme N6-(dihydrolipoyl)lysine + NAD+ <=> Enzyme N6-(lipoyl)lysine + NADH + H+ (R07618, EC 1.8.1.4). Catalysed by dihydrolipoyl dehydrogenase: AK825_00615, AK825_09440.
- L-Methionine => S-Adenosyl-L-methionine. Orthophosphate + Diphosphate + S-Adenosyl-L-methionine <=> ATP + L-Methionine + H2O (R00177, EC 2.5.1.6). Catalysed by S-adenosylmethionine synthetase: AK825_04530.
- Nicotinate => Nicotinate D-ribonucleotide. Nicotinate D-ribonucleotide + Diphosphate + ADP + Orthophosphate <=> Nicotinate + 5-Phospho-alpha-D-ribose 1-diphosphate + ATP + H2O + H+ (R01724, EC 6.3.4.21). Catalysed by nicotinate phosphoribosyltransferase: AK825_07985.
- Cob(I)alamin => Cobamide coenzyme. ATP + Cob(I)alamin <=> Triphosphate + Cobamide coenzyme (R01492, EC 2.5.1.17). Catalysed by cob(I)alamin adenosyltransferase: AK825_05695.
- Biopterin => Tetrahydrobiopterin. Tetrahydrobiopterin + 2 NADP+ <=> Biopterin + 2 NADPH + 2 H+ (R01812, EC 1.5.1.33). Catalysed by pteridine reductase: AK825_05660.
- 3-(4-Hydroxyphenyl)pyruvate => Homogentisate. 3-(4-Hydroxyphenyl)pyruvate + Oxygen <=> Homogentisate + CO2 (R02521, EC 1.13.11.27). Catalysed by 4-hydroxyphenylpyruvate dioxygenase: AK825_05105.
- L-Cysteine => [Enzyme]-S-sulfanylcysteine. [Enzyme]-cysteine + L-Cysteine <=> [Enzyme]-S-sulfanylcysteine + L-Alanine (R07460, EC 2.8.1.7). Catalysed by cysteine desulfurase: AK825_08485.
- Octanoic acid => [Lipoyl-carrier protein E2]-N6-octanoyl-L-lysine. ATP + Octanoic acid + Lipoyl-carrier protein E2 <=> [Lipoyl-carrier protein E2]-N6-octanoyl-L-lysine + AMP + Diphosphate (R12429, EC 6.3.1.20). Catalysed by lipoate---protein ligase: lplA (AK825_01135).
- Biopterin => 7,8-Dihydrobiopterin. 7,8-Dihydrobiopterin + NADP+ <=> Biopterin + NADPH + H+ (R12644, EC 1.5.1.33). Catalysed by pteridine reductase: AK825_05660.
- 7,8-Dihydrobiopterin => Tetrahydrobiopterin. Tetrahydrobiopterin + NADP+ <=> 7,8-Dihydrobiopterin + NADPH + H+ (R11765, EC 1.5.1.3, 1.5.1.33). Catalysed by dihydrofolate reductase: AK825_13125; pteridine reductase: AK825_05660.
- THF-polyglutamate <=> THF-polyglutamate. ATP + THF-polyglutamate(n) + L-Glutamate <=> ADP + Orthophosphate + THF-polyglutamate(n+1) (R04241, EC 6.3.2.17). Catalysed by dihydrofolate synthase / folylpolyglutamate synthase: AK825_02765.

The pathway described above: Biosynthesis of cofactors - Psychrobacter sp. P11G5
KEGG pathway psyg01240
Class: Pathway map

[Modules complete in this genome]
- Adenine ribonucleotide biosynthesis, IMP => ADP,ATP (M00049)
- Pyrimidine ribonucleotide biosynthesis, UMP => UDP/UTP,CDP/CTP (M00052)
- C1-unit interconversion, prokaryotes (M00140)
- Glutathione biosynthesis, glutamate => glutathione (M00118)
- Coenzyme A biosynthesis, pantothenate => CoA (M00120)
- Heme biosynthesis, plants and bacteria, glutamate => heme (M00121)
- Biotin biosynthesis, pimeloyl-ACP/CoA => biotin (M00123)
- Siroheme biosynthesis, glutamyl-tRNA => siroheme (M00846)
- Lipoic acid biosynthesis, plants and bacteria, octanoyl-ACP => dihydrolipoyl-E2/H (M00881)
- Molybdenum cofactor biosynthesis, GTP => molybdenum cofactor (M00880)
